One subsystem of Model Exported from COBRA Toolbox (emilpaulitz/PCM), a genome-scale metabolic model of an organism or community that the file does not name: 4 reactions and 9 genes.

- Adenosine 5-triphosphate + Nicotinamide adenine dinucleotide => Nicotinamide adenine dinucleotide phosphate + Adenosine 5-diphosphate + H+, proton in the chloroplast. NAD kinase (EC 2.7.1.23), encoded by ATJea_1G30010.
- Nicotinamide adenine dinucleotide + Nicotinamide adenine dinucleotide phosphate - reduced <=> Nicotinamide adenine dinucleotide - reduced + Nicotinamide adenine dinucleotide phosphate in the chloroplast. NADPH:NAD+ oxidoreductase (EC 1.6.1.1, 1.6.1.2, 1.6.1.3), no gene assigned.
- H2O, water + Nicotinamide adenine dinucleotide phosphate => Nicotinamide adenine dinucleotide + Orthophosphate in the chloroplast. NADP+ 2'-phosphohydrolase (EC 3.1.3.108), encoded by GRMZM5G839422_T01.CDS or GRMZM2G110063_T01.CDS or GRMZM2G110063_T02.CDS. Evidence and GPR from Uniprot or BRENDA
- Adenosine 5-triphosphate + Nicotinamide adenine dinucleotide - reduced => Nicotinamide adenine dinucleotide phosphate - reduced + Adenosine 5-diphosphate + H+, proton in the chloroplast. ATP:NADH 2'-phosphotransferase (EC 2.7.1.86), encoded by Potri.001G256100 or Potri.009G051500 or Potri.T085300 or Potri.011G104400 or Potri.T085900. Evidence and GPR from Uniprot or BRENDA

Genes: ATJea_1G30010, GRMZM5G839422_T01.CDS, GRMZM2G110063_T01.CDS, GRMZM2G110063_T02.CDS, Potri.001G256100, Potri.009G051500, Potri.T085300, Potri.011G104400, Potri.T085900

Subsystem: MetaCyc:NAD(P)/NADPH interconversion